Vitamin B6 metabolism in Cellulosimicrobium cellulans J36
Subsystem of AGORA 1.03 Cellulosimicrobium cellulans J36, a genome-scale metabolic model of Cellulosimicrobium cellulans J36. It holds 8 reactions and 4 genes.

reaction | equation | compartment | EC | gene rule | PMID
4HTHRS: 4-Hydroxy-L-threonine synthase | Water + O-Phospho-4-hydroxy-L-threonine => 4-Hydroxy-L-threonine + hydrogenphosphate | cytosol | 4.2.3, 4.2.3.1 | g.216424.CDS.541 | -
PLPS: Pyridoxine biosynthesis glutamine amidotransferase | Glyceraldehyde 3-phosphate + L-glutamine + D-ribulose 5-phosphate(2-) => L-glutamate(1-) + 3 Water + proton + hydrogenphosphate + Pyridoxal 5-phosphate | cytosol | - | g.216424.CDS.776 | -
PYDAMK: Pyridoxamine Kinase | ATP + Pyridoxamine => ADP + proton + Pyridoxamine 5-phosphate | cytosol | 2.7.1.35 | g.216424.CDS.881 | -
PYAM5POr: Pyridoxamine 5-Phosphate Oxidase | Water + O2 + Pyridoxamine 5-phosphate => Hydrogen peroxide + Ammonium + Pyridoxal 5-phosphate | cytosol | - | g.216424.CDS.1701 | -
PYDXK: Pyridoxal Kinase | ATP + Pyridoxal => ADP + proton + Pyridoxal 5-phosphate | cytosol | 2.7.1.35 | g.216424.CDS.881 | -
PYDXNK: Pyridoxine Kinase | ATP + Pyridoxine => ADP + proton + Pyridoxine 5-phosphate | cytosol | 2.7.1.35 | g.216424.CDS.881 | -
PDX5PO: Pyridoxine 5-Phosphate Oxidase | O2 + Pyridoxine 5-phosphate => Hydrogen peroxide + Pyridoxal 5-phosphate | cytosol | - | g.216424.CDS.1701 | -
PDX5PO2: pyridoxine 5-phosphate oxidase (anaerboic | Nicotinamide adenine dinucleotide + Pyridoxine 5-phosphate => proton + Nicotinamide adenine dinucleotide - reduced + Pyridoxal 5-phosphate | cytosol | - | - | -